One subsystem of RaH1_transposed_filled_constrained (YahyaFarooqi/AntiGEM), a genome-scale metabolic model of Bacillus subtilis subsp. subtilis str. 168: 28 reactions and 21 genes.
The model file names no subsystems; reactions are grouped by the subsystem or pathway that their identifiers have in BiGG, VMH, KEGG or MetaCyc, so a group may be only a fragment of its pathway.

reaction | equation | compartment | EC | gene rule | PMID
Acetyl CoA C acyltransferase  decanoyl CoA | Acetyl-CoA + Decanoyl CoA <=> 3-Oxododecanoyl-CoA + Coenzyme A | cytosol | 2.3.1.16 | fadA | -
Acetyl CoA C acyltransferase  dodecanoyl CoA | Acetyl-CoA + Dodecanoyl CoA n C120CoA <=> 3-Oxotetradecanoyl-CoA + Coenzyme A | cytosol | - | fadA | -
3 hydroxyacyl CoA dehydrogenase  acetoacetyl CoA | Acetoacetyl-CoA + H+ + Nicotinamide adenine dinucleotide - reduced <=> S 3 Hydroxybutyryl CoA + Nicotinamide adenine dinucleotide | cytosol | 1.1.1.35 | fadN or mmgB | -
3 hydroxyacyl CoA dehydratase  3 hydroxybutanoyl CoA | S 3 Hydroxybutyryl CoA <=> Crotonoyl-CoA + H2O | cytosol | 4.2.1.150, 4.2.1.17, 4.2.1.55 | ldeF or fadB | -
Enoyl CoA hydratase  bacterial | 2-Methylprop-2-enoyl-CoA + H2O + H+ <=> S 3 Hydroxyisobutyryl CoA | cytosol | 4.2.1.17 | ldeF or fadB | -
3 hydroxyacyl CoA dehydratase  3 hydroxydodecanoyl CoA | (S)-3-Hydroxydodecanoyl-CoA <=> H2O + Trans Dodec 2 enoyl CoA | cytosol | 4.2.1.17, 4.2.1.74 | fadB or ldeF | -
Acyl CoA dehydrogenase  dodecanoyl CoA | Dodecanoyl CoA n C120CoA + Nicotinamide adenine dinucleotide <=> H+ + Nicotinamide adenine dinucleotide - reduced + Trans Dodec 2 enoyl CoA | cytosol | - | mmgC or acdA | -
Fatty acid  CoA ligase  Iso C140 | ATP + Coenzyme A + Fatty acid (Iso-C14:0) <=> AMP + Iso C140 CoA + Diphosphate | cytosol | - | ldeI or yhfT or lcfA or lcfB | -
1 acylglycerol 3 phosphate O acyltransferase | 0.01 1 Acyl sn glycerol 3 phsophate + 0.07 Iso C170 CoA + 0.17 Anteiso C170 CoA + 0.01 Iso C140 CoA + 0.2 Iso C150 CoA + 0.34 Anteiso C150 CoA + 0.05 Iso C160 CoA + 0.1 Palmitoyl-CoA (n-C16:0CoA) + 0.03 Stearyl CoA n C180CoA + 0.03 Tetradecanoyl-CoA (n-C14:0CoA) <=> 0.01 1 2 diacyl sn glycerol 3 phosphate + Coenzyme A | cytosol | - | plsC | -
Phosphatidic acid phosphatase | 0.01 1 2 diacyl sn glycerol 3 phosphate + H2O => 0.01 1 2 diacylglycerol + Phosphate | cytosol | - | - | -
UDP glucosyltransferase  monoglucosyl | 0.01 1 2 diacylglycerol + UDPglucose => H+ + 0.01 Monoglucosyl 1 2 diacylglycerol + UDP | cytosol | - | ugtP | -
UDP glucosyltransferase  triglucosyl | 0.01 1 2 diacylglycerol + 3 UDPglucose => 3 H+ + 0.01 Triglucosyl 1 2 diacylglycerol + 3 UDP | cytosol | - | ugtP | -
UDP glucosyltransferase  diglucosyl | 0.01 1 2 diacylglycerol + 2 UDPglucose => 0.01 Diglucosyl 1 2 diacylglycerol + 2 H+ + 2 UDP | cytosol | - | ugtP | -
Phosphatidate cytidylyltransferase | 0.01 1 2 diacyl sn glycerol 3 phosphate + CTP + H+ => 0.01 CDPdiacylglycerol B subtilis + Diphosphate | cytosol | - | cdsA | -
CDPdiacylglycerolsn glycerol 3 phosphate 3 phosphatidyltransferase | 0.01 CDPdiacylglycerol B subtilis + Glycerol 3-phosphate => CMP + H+ + 0.01 Phosphatidylglycerophosphate B subtilis | cytosol | - | pgsA | -
Phosphatidylglycerophosphate phosphohydrolase | H2O + 0.01 Phosphatidylglycerophosphate B subtilis => 0.01 Phosphatidylglycerol B subtils + Phosphate | cytosol | - | - | -
Cardiolipin synthase | 0.02 Phosphatidylglycerol B subtils => 0.01 Cardiolipin B subtilis + Glycerol | cytosol | - | clsB or clsC or clsA | -
Lysylphosphatidylglycerol synthesis | ATP + L-Lysine + 0.01 Phosphatidylglycerol B subtils => AMP + H+ + 0.01 Lysylphophatidylglycerol + Diphosphate | cytosol | - | BG12900 | -
CDPdiacylglycerol serine O phosphatidyltransferase | 0.01 CDPdiacylglycerol B subtilis + L-Serine => CMP + H+ + 0.01 Phosphatidylserine B subtilis | cytosol | - | pssA | -
Phosphatidylserine decarboxylase | 0.01 Phosphatidylserine B subtilis => CO2 + 0.01 Phosphatidylethanolamine B subtilis | cytosol | - | psd | -
Glycerol 3 phosphate O acyltransferase | 0.07 Iso C170 CoA + 0.17 Anteiso C170 CoA + 0.01 Iso C140 CoA + 0.2 Iso C150 CoA + 0.34 Anteiso C150 CoA + 0.05 Iso C160 CoA + Glycerol 3-phosphate + 0.1 Palmitoyl-CoA (n-C16:0CoA) + 0.03 Stearyl CoA n C180CoA + 0.03 Tetradecanoyl-CoA (n-C14:0CoA) => 0.01 1 Acyl sn glycerol 3 phsophate + Coenzyme A | cytosol | - | - | -
Fatty acid  CoA ligase  Iso C150 | ATP + Coenzyme A + Fatty acid (Iso-C15:0) <=> AMP + Iso C150 CoA + Diphosphate | cytosol | - | yhfT or ldeI or lcfA or lcfB | -
Acyl CoA dehydrogenase  decanoyl CoA | Decanoyl CoA + Nicotinamide adenine dinucleotide <=> Trans-Dec-2-enoyl-CoA + H+ + Nicotinamide adenine dinucleotide - reduced | cytosol | 1.3.99.3 | acdA or mmgC | -
Acyl-CoA dehydrogenase (hexadecanoyl-CoA) | Nicotinamide adenine dinucleotide + Palmitoyl-CoA (n-C16:0CoA) <=> H+ + Trans-Hexadec-2-enoyl-CoA + Nicotinamide adenine dinucleotide - reduced | cytosol | - | mmgC or acdA | -
Fatty acid  CoA ligase  Iso C170 | ATP + Coenzyme A + Fatty acid (Iso-C17:0) <=> AMP + Iso C170 CoA + Diphosphate | cytosol | - | yhfT or ldeI or lcfB or lcfA | -
Fatty acid  CoA ligase  anteiso C170 | ATP + Coenzyme A + Fatty acid (Anteiso-C17:0) <=> AMP + Anteiso C170 CoA + Diphosphate | cytosol | - | lcfA or lcfB or yhfT or ldeI | -
Fatty acid  CoA ligase  anteiso C150 | ATP + Coenzyme A + Fatty acid (Anteiso-C15:0) <=> AMP + Anteiso C150 CoA + Diphosphate | cytosol | - | lcfA or ldeI or yhfT or lcfB | -
Fatty acid  CoA ligase  Iso C160 | ATP + Coenzyme A + Fatty acid (iso-C16:0) <=> AMP + Iso C160 CoA + Diphosphate | cytosol | - | lcfB or yhfT or ldeI or lcfA | -

Genes: fadA, plsC, pgsA, pssA, clsB, clsC, clsA, fadN, mmgB, ldeF, fadB, BG12900, psd, ugtP, ldeI, yhfT, lcfA, lcfB, acdA, mmgC, cdsA

Subsystem: Lipids